Path2Models BMID000000142317: Linoleic acid metabolism
Organism: Corynebacterium urealyticum DSM 7111
1 reaction and 1 gene.
The model assigns no subsystems; reactions are grouped by the KEGG pathway of their KEGG reaction, so a group may be only a fragment of its pathway. Arrows are two-way because the pipeline did not curate directions.

1. Linoleoyl-CoA,hydrogen-donor:oxygen oxidoreductase, EC 1.14.19.-, 1.14.19.3
   2 H2O + gamma-linolenate + an oxidized electron acceptor <-> AH2 + linoleate + dioxygen  (intracellular)
   Genes: CU7111_0757